Alanine, aspartate and glutamate metabolism in Geoalkalibacter subterraneus
Subsystem of KBase model GCF_000827125.1, a genome-scale metabolic model of Geoalkalibacter subterraneus. It holds 15 reactions and 22 genes.
The model file names no subsystems; reactions are grouped by the subsystem or pathway that their identifiers have in BiGG, VMH, KEGG or MetaCyc, so a group may be only a fragment of its pathway.

1. L-Aspartic acid:oxygen oxidoreductase (deaminating) (rxn00262_c0), EC 1.4.3.16, 1.4.3.2
   H2O + O2 + L-Aspartate -> NH3 + H2O2 + Oxaloacetate  (cytosol)
   Genes: GSUB_RS10290

2. L-Aspartate:2-oxoglutarate aminotransferase (rxn00260_c0), EC 2.6.1.1
   2-Oxoglutarate + L-Aspartate <-> L-Glutamate + Oxaloacetate  (cytosol)
   Genes: GSUB_RS08650 and GSUB_RS10805 and GSUB_RS16390

3. L-glutamine:D-fructose-6-phosphate isomerase (deaminating) (rxn00555_c0), EC 2.6.1.16
   L-Glutamine + D-fructose-6-phosphate <-> L-Glutamate + D-Glucosamine phosphate  (cytosol)
   Genes: GSUB_RS02190 and GSUB_RS09895

4. L-Glutamate:NAD+ oxidoreductase (deaminating) (rxn00182_c0), EC 1.4.1.2, 1.4.1.3, 1.4.1.4
   H2O + NAD + L-Glutamate <-> NADH + NH3 + 2-Oxoglutarate + H+  (cytosol)
   Genes: GSUB_RS06455

5. L-Glutamate:NADP+ oxidoreductase (deaminating) (rxn00184_c0), EC 1.4.1.3, 1.4.1.4
   H2O + NADP + L-Glutamate <-> NADPH + NH3 + 2-Oxoglutarate + H+  (cytosol)
   Genes: GSUB_RS03665

6. L-Glutamate:NADP+ oxidoreductase (transaminating) (rxn00085_c0), EC 1.4.1.13
   NADP + 2 L-Glutamate <-> NADPH + 2-Oxoglutarate + L-Glutamine + H+  (cytosol)
   Genes: GSUB_RS13465 and GSUB_RS01945 and GSUB_RS13470 and GSUB_RS01935 and GSUB_RS01940 and GSUB_RS01260

7. L-Glutamine amidohydrolase (rxn00189_c0), EC 3.5.1.2, 3.5.1.38, 6.3.5.4
   H2O + L-Glutamine -> NH3 + L-Glutamate  (cytosol)
   Genes: GSUB_RS07235 or GSUB_RS13065

8. L-Glutamate:ammonia ligase (ADP-forming) (rxn00187_c0), EC 6.3.1.2
   ATP + NH3 + L-Glutamate -> ADP + Phosphate + L-Glutamine + H+  (cytosol)
   Genes: GSUB_RS08885

9. L-aspartate:L-glutamine amido-ligase (AMP-forming) (rxn00416_c0), EC 6.3.5.4
   H2O + ATP + L-Aspartate + L-Glutamine -> PPi + AMP + L-Glutamate + 2 H+ + L-Asparagine  (cytosol)

10. L-glutamate 1-carboxy-lyase (4-aminobutanoate-forming) (rxn00194_c0), EC 4.1.1.15
   L-Glutamate + H+ -> CO2 + GABA  (cytosol)
   Genes: GSUB_RS11385

11. Succinate-semialdehyde:NAD+ oxidoreductase (rxn00508_c0), EC 1.2.1.16, 1.2.1.24
   H2O + NAD + 4-Oxobutanoate -> NADH + Succinate + 2 H+  (cytosol)
   Genes: GSUB_RS05850

12. L-Alanine:NAD+ oxidoreductase (deaminating) (rxn00278_c0), EC 1.4.1.1
   H2O + NAD + L-Alanine <-> NADH + NH3 + Pyruvate + H+  (cytosol)
   Genes: GSUB_RS03290

13. L-Citrulline:L-aspartate ligase (AMP-forming) (rxn01434_c0), EC 6.3.4.5
   ATP + L-Aspartate + Citrulline <-> PPi + AMP + 2 H+ + L-Argininosuccinate  (cytosol)
   Genes: GSUB_RS03030

14. 2-(Nomega-L-arginino)succinate arginine-lyase (fumarate-forming) (rxn00802_c0), EC 4.3.2.1
   L-Argininosuccinate <-> L-Arginine + Fumarate  (cytosol)
   Genes: GSUB_RS03015

15. L-Alanine:glyoxylate aminotransferase (rxn00272_c0), EC 2.6.1.44
   L-Alanine + Glyoxalate -> Pyruvate + Glycine  (cytosol)

Genes: GSUB_RS10290, GSUB_RS03015, GSUB_RS02190, GSUB_RS09895, GSUB_RS06455, GSUB_RS05850, GSUB_RS08885, GSUB_RS07235, GSUB_RS13065, GSUB_RS03665, GSUB_RS03290, GSUB_RS08650, GSUB_RS10805, GSUB_RS16390, GSUB_RS11385, GSUB_RS03030, GSUB_RS13465, GSUB_RS01945, GSUB_RS13470, GSUB_RS01935, GSUB_RS01940, GSUB_RS01260